One subsystem of Rectum.out.p_ctg.gfa.seq.fa.len.circular.fa.047 (ParkinsonLab/ChickenGIT_modeling), a genome-scale metabolic model of an organism or community that the file does not name: 11 reactions and 2 genes.

- Phosphate + Adenosine <-> Ribose 1-phosphate + Adenine in the cytosol. Adenosine:phosphate alpha-D-ribosyltransferase (EC 2.4.2.1), encoded by Rectum_out_p_ctg_gfa_seq_fa_len_circular_1011525_1010827.
- Phosphate + Deoxyadenosine <-> Adenine + deoxyribose-1-phosphate in the cytosol. Deoxyadenosine:orthophosphate ribosyltransferase (EC 2.4.2.1), encoded by Rectum_out_p_ctg_gfa_seq_fa_len_circular_1011525_1010827.
- Phosphate + Deoxyguanosine <-> deoxyribose-1-phosphate + Guanine in the cytosol. Deoxyguanosine:orthophosphate ribosyltransferase (EC 2.4.2.2, 2.4.2.4), encoded by Rectum_out_p_ctg_gfa_seq_fa_len_circular_1011525_1010827 or Rectum_out_p_ctg_gfa_seq_fa_len_circular_133876_135048.
- Phosphate + Guanosine <-> Ribose 1-phosphate + Guanine in the cytosol. guanosine:phosphate alpha-D-ribosyltransferase (EC 2.4.2.1), encoded by Rectum_out_p_ctg_gfa_seq_fa_len_circular_1011525_1010827.
- Phosphate + Inosine <-> Ribose 1-phosphate + HYXN in the cytosol. inosine:phosphate alpha-D-ribosyltransferase (EC 2.4.2.1), encoded by Rectum_out_p_ctg_gfa_seq_fa_len_circular_1011525_1010827.
- Phosphate + Deoxyinosine <-> deoxyribose-1-phosphate + HYXN in the cytosol. Deoxyinosine:orthophosphate ribosyltransferase (EC 2.4.2.2, 2.4.2.4), encoded by Rectum_out_p_ctg_gfa_seq_fa_len_circular_1011525_1010827 or Rectum_out_p_ctg_gfa_seq_fa_len_circular_133876_135048.
- Phosphate + Deoxyuridine <-> Uracil + deoxyribose-1-phosphate in the cytosol. deoxyuridine:orthophosphate 2-deoxy-D-ribosyltransferase (EC 2.4.2.2, 2.4.2.4), encoded by Rectum_out_p_ctg_gfa_seq_fa_len_circular_1011525_1010827 or Rectum_out_p_ctg_gfa_seq_fa_len_circular_133876_135048.
- Phosphate + Nebularine <-> Ribose 1-phosphate + Purine in the cytosol. purine-nucleoside:phosphate ribosyltransferase (EC 2.4.2.1), encoded by Rectum_out_p_ctg_gfa_seq_fa_len_circular_1011525_1010827.
- Phosphate + N-Ribosylnicotinamide -> H+ + Ribose 1-phosphate + Nicotinamide in the cytosol. N-Ribosylnicotinamide:orthophosphate ribosyltransferase (EC 2.4.2.1), encoded by Rectum_out_p_ctg_gfa_seq_fa_len_circular_1011525_1010827.
- Phosphate + Nicotinate D-ribonucleoside -> H+ + Ribose 1-phosphate + Niacin in the cytosol. Nicotinate D-ribonucleoside:orthophosphate ribosyltransferase (EC 2.4.2.1), encoded by Rectum_out_p_ctg_gfa_seq_fa_len_circular_1011525_1010827.
- Phosphate + Xanthosine -> Ribose 1-phosphate + XAN in the cytosol. Xanthosine:orthophosphate ribosyltransferase (EC 2.4.2.1), encoded by Rectum_out_p_ctg_gfa_seq_fa_len_circular_1011525_1010827.

Genes: Rectum_out_p_ctg_gfa_seq_fa_len_circular_1011525_1010827, Rectum_out_p_ctg_gfa_seq_fa_len_circular_133876_135048

Subsystem: adenosine nucleotides degradation II